Lactobacillus crispatus SJ-3C-US (Tjmoutinho/Lactobacillus): Propanoate metabolism
Organism: Lactobacillus crispatus
6 reactions and 8 genes.
The model file names no subsystems; reactions are grouped by the subsystem or pathway that their identifiers have in BiGG, VMH, KEGG or MetaCyc, so a group may be only a fragment of its pathway.

1. (S)-2-Methyl-3-oxopropanoyl-CoA:pyruvate carboxyltransferase (rxn00678_c), EC 2.1.3.1
   Pyruvate + D-methylmalonyl-CoA ⇌ Oxaloacetate + Propionyl-CoA  (cytosol)
   Genes: 575598_._3_._peg_._153

2. Malonyl-CoA:pyruvate carboxytransferase (rxn00258_c), EC 2.1.3.1
   Pyruvate + Malonyl-CoA ⇌ Acetyl-CoA + Oxaloacetate  (cytosol)
   Genes: 575598_._3_._peg_._153

3. propanoyl-CoA:phosphate propanoyltransferase (rxn00670_c), EC 2.3.1.-, 2.3.1.222, 2.3.1.8
   Phosphate + Propionyl-CoA ⇌ CoA + Propionyl phosphate  (cytosol)
   Genes: 575598_._3_._peg_._528

4. ATP:propanoate phosphotransferase (rxn00985_c), EC 2.7.2.1, 2.7.2.15
   ATP + Propionate ⇌ ADP + Propionyl phosphate  (cytosol)
   Genes: 575598_._3_._peg_._189 or 575598_._3_._peg_._573

5. 3-oxopropanoate:NADP+ oxidoreductase (CoA-malonylating) (rxn00532_c), EC 1.2.1.-, 1.2.1.18, 1.2.1.75
   NADP + CoA + 3-Oxopropanoate ⇌ NADPH + H+ + Malonyl-CoA  (cytosol)
   Genes: 575598_._3_._peg_._691

6. 2-Hydroxybutyrate:NAD+ oxidoreductase (rxn00741_c), EC 1.1.1.27
   NAD + 2-Hydroxybutyrate ⇌ NADH + H+ + 2-Oxobutyrate  (cytosol)
   Genes: 575598_._3_._peg_._1223 or 575598_._3_._peg_._1300 or 575598_._3_._peg_._292

Genes: 575598_._3_._peg_._153, 575598_._3_._peg_._691, 575598_._3_._peg_._528, 575598_._3_._peg_._189, 575598_._3_._peg_._573, 575598_._3_._peg_._1223, 575598_._3_._peg_._1300, 575598_._3_._peg_._292